AGORA2 Streptococcus mitis 13 39: Starch and sucrose metabolism
Organism: Streptococcus mitis 13 39
17 reactions and 9 genes.

- Maltose + maltotriose -> D-glucose + Maltotetraose in the cytosol. Amylomaltase (maltotriose) (EC 2.4.1.25), encoded by D065_RS19490. MetaNetX MNXR94163.
- H2O + alpha-Methyl-D-glucoside <-> D-glucose + methanol in the cytosol. beta-glucosidase (methyl-alpha-D-glucoside) (EC 3.2.1.21), encoded by D065_RS21785. MetaNetX MNXR94312.
- H2O + beta-Methylglucoside <-> D-glucose + methanol in the cytosol. beta-glucosidase (EC 3.2.1.21), encoded by D065_RS21785. MetaNetX MNXR94313.
- Maltose + Maltotetraose -> D-glucose + maltopentaose in the cytosol. Amylomaltase (maltotetraose) (EC 2.4.1.25), encoded by D065_RS19490. MetaNetX MNXR94164.
- Maltose + maltopentaose -> D-glucose + Maltohexaose in the cytosol. Amylomaltase (maltopentaose) (EC 2.4.1.25), encoded by D065_RS19490. MetaNetX MNXR94165.
- Maltose + Maltohexaose -> D-glucose + maltoheptaose in the cytosol. Amylomaltase (maltohexaose) (EC 2.4.1.25), encoded by D065_RS19490. MetaNetX MNXR94166.
- maltoheptaose + phosphate <-> D-Glucose 1-phosphate + Maltohexaose in the cytosol. Maltodextrin phosphorylase (maltoheptaose) (EC 2.4.1.1), encoded by D065_RS19485. MetaNetX MNXR39736.
- 3-Phospho-D-glyceroyl phosphate + D-Glucose 1-phosphate <-> 3-Phospho-D-glycerate + Alpha-D-Glucose 1,6-bisphosphate in the cytosol. 3 phospho D glyceroyl phosphate alpha D glucose 1 phosphate 6 phosphotransferase, encoded by D065_RS13030. MetaNetX MNXR33785.
- maltopentaose + phosphate <-> D-Glucose 1-phosphate + Maltotetraose in the cytosol. Maltodextrin phosphorylase (maltopentaose) (EC 2.4.1.1), encoded by D065_RS19485. MetaNetX MNXR83380.
- Maltohexaose + phosphate <-> D-Glucose 1-phosphate + maltopentaose in the cytosol. Maltodextrin phosphorylase (maltohexaose) (EC 2.4.1.1), encoded by D065_RS19485. MetaNetX MNXR39735.
- cellobiose + H2O -> 2 D-glucose in the cytosol. 1,4-beta-D-Glucan glucohydrolase (EC 3.2.1.21), encoded by D065_RS21785. MetaNetX MNXR6106.
- H2O + Sucrose 6-phosphate -> D-Fructose + D-Glucose 6-phosphate in the cytosol. beta-fructofuranosidase (EC 3.2.1.26), no gene assigned. MetaNetX MNXR82862.
- ADP alpha-D-glucoside(2-) -> ADP + Glycogen + H+ in the cytosol. glycogen synthase (ADPGlc) (EC 2.4.1.21), encoded by D065_RS14325. MetaNetX MNXR80378.
- Glycogen + phosphate -> D-Glucose 1-phosphate in the cytosol. glycogen phosphorylase, encoded by D065_RS19485 or WP_004262266.1. MetaNetX MNXR93939.
- H2O + Maltose -> 2 D-glucose in the cytosol. Alpha-Glucosidase (EC 3.2.1.20), encoded by D065_RS21175. KEGG R00028; MetaNetX MNXR101350.
- Acetyl-CoA + Maltose <-> Acetyl-maltose + CoA in the cytosol. maltose O-acetyltransferase (EC 2.3.1.79), encoded by D065_RS15305. MetaNetX MNXR3392.
- H2O + alpha,alpha-Trehalose 6-phosphate -> phosphate + Trehalose in the cytosol. trehalose-phosphatase (EC 3.1.3.12), encoded by WP_004260869.1. MetaNetX MNXR5121.